One subsystem of Lactobacillus johnsonii strain 117a (Tjmoutinho/Lactobacillus), a genome-scale metabolic model of Lactobacillus johnsonii: 7 reactions and 9 genes.
The model file names no subsystems; reactions are grouped by the subsystem or pathway that their identifiers have in BiGG, VMH, KEGG or MetaCyc, so a group may be only a fragment of its pathway.

1. (R)-Lactate:ferricytochrome-c 2-oxidoreductase, EC 1.1.2.4
   2 Cytochrome c3+ + D-Lactate ⇌ Pyruvate + 2 H+ + 2 Cytochrome c2+  (cytosol)
   Genes: 33959_._336_._peg_._644

2. Pyruvate:oxygen 2-oxidoreductase (phosphorylating), EC 1.2.3.3
   O2 + Phosphate + Pyruvate + H+ → CO2 + H2O2 + Acetylphosphate  (cytosol)
   Genes: 33959_._336_._peg_._1567

3. (R)-Lactate:NAD+ oxidoreductase, EC 1.1.1.28
   NAD + D-Lactate ⇌ NADH + Pyruvate + H+  (cytosol)
   Genes: 33959_._336_._peg_._644 or 33959_._336_._peg_._644

4. (S)-Lactate:ferricytochrome-c 2-oxidoreductase, EC 1.1.2.3
   2 Cytochrome c3+ + L-Lactate ⇌ Pyruvate + 2 H+ + 2 Cytochrome c2+  (cytosol)
   Genes: 33959_._336_._peg_._1068 or 33959_._336_._peg_._1592 or 33959_._336_._peg_._1688 or 33959_._336_._peg_._955

5. phosphate:oxaloacetate carboxy-lyase (adding phosphate;phosphoenolpyruvate-forming), EC 4.1.1.31
   Phosphate + Oxaloacetate + H+ ⇌ H2O + CO2 + Phosphoenolpyruvate  (cytosol)
   Genes: 33959_._336_._peg_._1753

6. oxaloacetate carboxy-lyase (pyruvate-forming), EC 1.1.1.38, 1.1.1.40, 4.1.1.112
   Oxaloacetate + H+ → CO2 + Pyruvate  (cytosol)
   Genes: 33959_._336_._peg_._1357

7. (S)-malate:NAD+ oxidoreductase (decarboxylating), EC 1.1.1.38, 1.1.1.39
   NAD + L-Malate → NADH + CO2 + Pyruvate  (cytosol)
   Genes: 33959_._336_._peg_._1572

Subsystem: Pyruvate metabolism